# Propanoate metabolism - Staphylococcus epidermidis PM221
KEGG pathway sepp00640
Organism: Staphylococcus epidermidis PM221 (Prokaryotes > Bacteria > Bacilli > Staphylococcus)
Genes are placed on KEGG's reference pathway by orthology. The organism may not use every step.
Class: Metabolism > Carbohydrate metabolism

Reactions:
* Oxaloacetate + Propanoyl-CoA <=> 2-Methylcitrate. 2-Methylcitrate + CoA <=> Propanoyl-CoA + Oxaloacetate + H2O (R00931, EC 2.3.3.5). Catalysed by 2-methylcitrate synthase: SEB_01395.
* (Z)-But-2-ene-1,2,3-tricarboxylate <=> (2S,3R)-3-Hydroxybutane-1,2,3-tricarboxylate. (2S,3R)-3-Hydroxybutane-1,2,3-tricarboxylate <=> (Z)-But-2-ene-1,2,3-tricarboxylate + H2O (R04425, EC 4.2.1.99). Catalysed by aconitate hydratase A / 2-methylisocitrate dehydratase: SEB_01056.
* Propanoyl-CoA <=> Propionyladenylate. Propionyladenylate + CoA <=> AMP + Propanoyl-CoA (R00926, EC 6.2.1.1). Catalysed by acetyl-CoA synthetase: SEB_02164.
* Propionyladenylate <=> Propanoate. ATP + Propanoate <=> Diphosphate + Propionyladenylate (R01354, EC 6.2.1.1). Catalysed by acetyl-CoA synthetase: SEB_02164.
* Propanoyl phosphate <=> Propanoyl-CoA. Propanoyl-CoA + Orthophosphate <=> Propanoyl phosphate + CoA (R00921, EC 2.3.1.8). Catalysed by phosphate acetyltransferase: SEB_00281.
* 2-Oxobutanoate <=> Propanoyl-CoA. 2-Oxobutanoate + CoA <=> Propanoyl-CoA + Formate (R06987, EC 2.3.1.54). Catalysed by formate C-acetyltransferase: SEB_00140.
* Thiamin diphosphate + 2-Oxobutanoate => 2-(alpha-Hydroxypropyl)thiamine diphosphate. 2-Oxobutanoate + Thiamin diphosphate <=> 2-(alpha-Hydroxypropyl)thiamine diphosphate + CO2 (R10996, EC 1.2.4.4). Catalysed by 2-oxoisovalerate dehydrogenase E1 component subunit alpha: SEB_01218; 2-oxoisovalerate dehydrogenase E1 component subunit beta: SEB_01217.
* 2-(alpha-Hydroxypropyl)thiamine diphosphate + Enzyme N6-(lipoyl)lysine <=> Enzyme N6-(S-propyldihydrolipoyl)lysine + Thiamin diphosphate (R10997, EC 1.2.4.4). Catalysed by 2-oxoisovalerate dehydrogenase E1 component subunit alpha: SEB_01218; 2-oxoisovalerate dehydrogenase E1 component subunit beta: SEB_01217.
* Enzyme N6-(S-propyldihydrolipoyl)lysine => Enzyme N6-(dihydrolipoyl)lysine + Propanoyl-CoA. Propanoyl-CoA + Enzyme N6-(dihydrolipoyl)lysine <=> CoA + Enzyme N6-(S-propyldihydrolipoyl)lysine (R10998, EC 2.3.1.168). Catalysed by 2-oxoisovalerate dehydrogenase E2 component (dihydrolipoyl transacylase): SEB_01216.
* Enzyme N6-(dihydrolipoyl)lysine => Enzyme N6-(lipoyl)lysine. Enzyme N6-(dihydrolipoyl)lysine + NAD+ <=> Enzyme N6-(lipoyl)lysine + NADH + H+ (R07618, EC 1.8.1.4). Catalysed by dihydrolipoyl dehydrogenase: SEB_00177, SEB_00770, SEB_01219.
* Propanoate <=> Propanoyl phosphate. ATP + Propanoate <=> ADP + Propanoyl phosphate (R01353, EC 2.7.2.1). Catalysed by acetate kinase: SEB_01411.
* Propanoate => Acrylic acid. Propanoate + NAD+ <=> Acrylic acid + NADH + H+ (R13136, EC 1.3.1.125). Catalysed by acrylate reductase: SEB_00124.
* Propenoyl-CoA => Propanoyl-CoA. Propanoyl-CoA + NADP+ <=> Propenoyl-CoA + NADPH + H+ (R00919, EC 1.3.1.-). Catalysed by acrylyl-CoA reductase (NADPH): SEB_01957.
* beta-Alanine <=> 3-Oxopropanoate. beta-Alanine + 2-Oxoglutarate <=> 3-Oxopropanoate + L-Glutamate (R00908, EC 2.6.1.19). Catalysed by 4-aminobutyrate aminotransferase: SEB_02153.
* Acetyl-CoA => Malonyl-CoA. ATP + Acetyl-CoA + HCO3- <=> ADP + Orthophosphate + Malonyl-CoA (R00742, EC 6.4.1.2). Catalysed by acetyl-CoA carboxylase, biotin carboxylase subunit: SEB_01227, SEB_01310; acetyl-CoA carboxylase carboxyl transferase subunit alpha: SEB_01399; acetyl-CoA carboxylase carboxyl transferase subunit beta: SEB_01400; acetyl-CoA carboxylase biotin carboxyl carrier protein: SEB_01228, SEB_01311.
* Succinate <=> Succinyl-CoA. ATP + Succinate + CoA <=> ADP + Orthophosphate + Succinyl-CoA (R00405, EC 6.2.1.5). Catalysed by succinyl-CoA synthetase alpha subunit: SEB_00903; succinyl-CoA synthetase beta subunit: SEB_00902.
* 2-Hydroxybutanoic acid <=> 2-Oxobutanoate. 2-Hydroxybutanoic acid + NAD+ <=> 2-Oxobutanoate + NADH + H+ (R01000, EC 1.1.1.27). Catalysed by L-lactate dehydrogenase: SEB_02150.
* Hydroxyacetone => Propane-1,2-diol. Propane-1,2-diol + NAD+ <=> Hydroxyacetone + NADH + H+ (R10717, EC 1.1.1.6). Catalysed by glycerol dehydrogenase: SEB_00160.
* (S)-Lactaldehyde <=> Methylglyoxal. (S)-Lactaldehyde + NAD+ <=> Methylglyoxal + NADH + H+ (R10715, EC 1.1.1.6). Catalysed by glycerol dehydrogenase: SEB_00160.
